Fatty acid metabolism - Coenobita brevimanus (land hermit crab)
KEGG pathway cbrm01212
Organism: Coenobita brevimanus (land hermit crab)
Genes are placed on KEGG's reference pathway by orthology. The organism may not use every step.
Only part of this genome's gene assignments is listed here.
Class: Pathway map

Reactions
Acetyl-[acyl-carrier protein] + Malonyl-[acyl-carrier protein] => Acetoacetyl-[acp]. Acetyl-[acyl-carrier protein] + Malonyl-[acyl-carrier protein] <=> Acetoacetyl-[acp] + CO2 + Acyl-carrier protein (R04355, EC 2.3.1.179). Catalysed by 3-oxoacyl-[acyl-carrier-protein] synthase II: 145403257.
Butyryl-[acp] + Malonyl-[acyl-carrier protein] => 3-Oxohexanoyl-[acp]. Butyryl-[acp] + Malonyl-[acyl-carrier protein] <=> 3-Oxohexanoyl-[acp] + CO2 + Acyl-carrier protein (R04952, EC 2.3.1.179). Catalysed by 3-oxoacyl-[acyl-carrier-protein] synthase II: 145403257.
Hexanoyl-[acp] + Malonyl-[acyl-carrier protein] => 3-Oxooctanoyl-[acp]. Hexanoyl-[acp] + Malonyl-[acyl-carrier protein] <=> 3-Oxooctanoyl-[acp] + CO2 + Acyl-carrier protein (R04957, EC 2.3.1.179). Catalysed by 3-oxoacyl-[acyl-carrier-protein] synthase II: 145403257.
Octanoyl-[acp] + Malonyl-[acyl-carrier protein] => 3-Oxodecanoyl-[acp]. Octanoyl-[acp] + Malonyl-[acyl-carrier protein] <=> 3-Oxodecanoyl-[acp] + CO2 + Acyl-carrier protein (R04960, EC 2.3.1.179). Catalysed by 3-oxoacyl-[acyl-carrier-protein] synthase II: 145403257.
Decanoyl-[acp] + Malonyl-[acyl-carrier protein] => 3-Oxododecanoyl-[acp]. Decanoyl-[acp] + Malonyl-[acyl-carrier protein] <=> 3-Oxododecanoyl-[acp] + CO2 + Acyl-carrier protein (R04963, EC 2.3.1.179). Catalysed by 3-oxoacyl-[acyl-carrier-protein] synthase II: 145403257.
Dodecanoyl-[acyl-carrier protein] + Malonyl-[acyl-carrier protein] => 3-Oxotetradecanoyl-[acp]. Dodecanoyl-[acyl-carrier protein] + Malonyl-[acyl-carrier protein] <=> 3-Oxotetradecanoyl-[acp] + CO2 + Acyl-carrier protein (R04726, EC 2.3.1.179). Catalysed by 3-oxoacyl-[acyl-carrier-protein] synthase II: 145403257.
Tetradecanoyl-[acp] + Malonyl-[acyl-carrier protein] => 3-Oxohexadecanoyl-[acp]. Tetradecanoyl-[acp] + Malonyl-[acyl-carrier protein] <=> 3-Oxohexadecanoyl-[acp] + CO2 + Acyl-carrier protein (R04968, EC 2.3.1.179). Catalysed by 3-oxoacyl-[acyl-carrier-protein] synthase II: 145403257.
3-Oxopalmitoyl-CoA <=> Tetradecanoyl-CoA + Acetyl-CoA. Tetradecanoyl-CoA + Acetyl-CoA <=> CoA + 3-Oxopalmitoyl-CoA (R03991, EC 2.3.1.16). Catalysed by acetyl-CoA acyltransferase 2: yip2 (145408187).
3-Oxotetradecanoyl-CoA <=> Lauroyl-CoA + Acetyl-CoA. Lauroyl-CoA + Acetyl-CoA <=> CoA + 3-Oxotetradecanoyl-CoA (R03858, EC 2.3.1.16). Catalysed by acetyl-CoA acyltransferase 2: yip2.
3-Oxododecanoyl-CoA <=> Decanoyl-CoA + Acetyl-CoA. Decanoyl-CoA + Acetyl-CoA <=> CoA + 3-Oxododecanoyl-CoA (R04742, EC 2.3.1.16). Catalysed by acetyl-CoA acyltransferase 2: yip2.
3-Oxodecanoyl-CoA <=> Octanoyl-CoA + Acetyl-CoA. Octanoyl-CoA + Acetyl-CoA <=> CoA + 3-Oxodecanoyl-CoA (R03778, EC 2.3.1.16). Catalysed by acetyl-CoA acyltransferase 2: yip2.
3-Oxooctanoyl-CoA <=> Hexanoyl-CoA + Acetyl-CoA. Hexanoyl-CoA + Acetyl-CoA <=> CoA + 3-Oxooctanoyl-CoA (R04747, EC 2.3.1.16). Catalysed by acetyl-CoA acyltransferase 2: yip2.
3-Oxohexanoyl-CoA <=> Butanoyl-CoA + Acetyl-CoA. Acetyl-CoA + Butanoyl-CoA <=> CoA + 3-Oxohexanoyl-CoA (R01177, EC 2.3.1.16). Catalysed by acetyl-CoA acyltransferase 2: yip2.
Acetoacetyl-CoA <=> Acetyl-CoA. 2 Acetyl-CoA <=> CoA + Acetoacetyl-CoA (R00238, EC 2.3.1.16). Catalysed by acetyl-CoA acyltransferase 2: yip2.
Hexadecanoic acid => Palmitoyl-CoA. ATP + Hexadecanoic acid + CoA <=> AMP + Palmitoyl-CoA + Diphosphate (R01280, EC 6.2.1.3). Catalysed by long-chain-fatty-acid---CoA ligase: Acsl (145395492), 145413430.
Hexadecanoyl-[acp] => 3-Oxostearoyl-[acp]. Hexadecanoyl-[acp] + Malonyl-[acyl-carrier protein] <=> 3-Oxostearoyl-[acp] + Acyl-carrier protein + CO2 (R07762, EC 2.3.1.179). Catalysed by 3-oxoacyl-[acyl-carrier-protein] synthase II: 145403257.
Palmitoyl-CoA => Hexadecanoic acid. Palmitoyl-CoA + H2O <=> CoA + Hexadecanoic acid (R01274, EC 3.1.2.22). Catalysed by palmitoyl-protein thioesterase: Ppt2 (145393460), Ppt1 (145412914).
Links Stearoyl-CoA and Oleoyl-CoA. Stearoyl-CoA + 2 Ferrocytochrome b5 + Oxygen + 2 H+ <=> Oleoyl-CoA + 2 Ferricytochrome b5 + 2 H2O (R02222, EC 1.14.19.1). Catalysed by stearoyl-CoA desaturase (Delta-9 desaturase): 145413202.

Modules complete in this genome
beta-Oxidation, acyl-CoA synthesis (M00086)
